One subsystem of C_beijerinckii_13821 (DriesClose/Validation-PaRMMoSaHN), a genome-scale metabolic model of an organism or community that the file does not name: 3 reactions and 1 gene.

1. S-Adenosyl-L-methionine:uroporphyrin-III C-methyltransferase, EC 2.1.1.107
   2 S-Adenosyl-L-methionine + UroporphyrinogenIII <=> H+ + 2 S-Adenosyl-homocysteine + Precorrin 2  (cytosol)
   Genes: EGBHEG_20125

2. S-adenosyl-L-methionine:uroporphyrinogen-III C-methyltransferase, EC 2.1.1.107
   S-Adenosyl-L-methionine + UroporphyrinogenIII <=> H+ + S-Adenosyl-homocysteine + Precorrin 1  (cytosol)
   Genes: EGBHEG_20125

3. S-adenosyl-L-methionine:precorrin-1 C-methyltransferase, EC 2.1.1.107
   S-Adenosyl-L-methionine + Precorrin 1 <=> S-Adenosyl-homocysteine + Precorrin 2  (cytosol)
   Genes: EGBHEG_20125

Subsystem: factor 430 biosynthesis